One subsystem of 183670.0 (lanl/friendlyNets), a genome-scale metabolic model of Macromonas bipunctata: 10 reactions and 8 genes.
The model file names no subsystems; reactions are grouped by the subsystem or pathway that their identifiers have in BiGG, VMH, KEGG or MetaCyc, so a group may be only a fragment of its pathway.

reaction | equation | compartment | EC | gene rule | PMID
(S)-malate:NAD+ oxidoreductase | L-Malate + NAD <-> NADH + Oxaloacetate + H+ | cytosol | 1.1.1.299, 1.1.1.37 | WP_101103388.1 | -
Succinate:CoA ligase (ADP-forming) | ATP + CoA + Succinate -> ADP + Phosphate + Succinyl-CoA | cytosol | 6.2.1.5 | WP_101102548.1 and WP_101102573.1 | -
succinyl-CoA:enzyme N6-(dihydrolipoyl)lysine S-succinyltransferase | Succinyl-CoA + Dihydrolipoamide <-> CoA + S-Succinyldihydrolipoamide | cytosol | 2.3.1.61 | WP_101101932.1 | -
3-Carboxy-1-hydroxypropyl-ThPP:lipoamde | 3-Carboxy-1-hydroxypropyl-ThPP + Lipoamide <-> S-Succinyldihydrolipoamide + TPP | cytosol | 1.2.4.2 | WP_101101933.1 | -
2-Oxoglutarate:Thiamin diphosphate 2-oxidoreductase(decarboxylating | 2-Oxoglutarate + TPP + H+ -> CO2 + 3-Carboxy-1-hydroxypropyl-ThPP | cytosol | 1.2.4.2 | WP_101101933.1 | -
(S)-malate hydro-lyase (fumarate-forming) | L-Malate <-> H2O + Fumarate | cytosol | 4.2.1.2 | WP_101102590.1 | -
Isocitrate:NADP+ oxidoreductase (decarboxylating) | NADP + Isocitrate <-> NADPH + H+ + Oxalosuccinate | cytosol | 1.1.1.42 | WP_101101902.1 | -
oxalosuccinate carboxy-lyase (2-oxoglutarate-forming) | Oxalosuccinate + H+ -> 2-Oxoglutarate + CO2 | cytosol | 1.1.1.42, 4.1.1.- | WP_101101902.1 | -
isocitrate hydro-lyase (cis-aconitate-forming) | Isocitrate <-> cis-Aconitate + H2O | cytosol | 4.2.1.3 | WP_101103387.1 | -
citrate hydro-lyase (cis-aconitate-forming) | Citrate <-> H2O + cis-Aconitate | cytosol | 4.2.1.3, 4.2.1.4 | WP_101103387.1 | -

Genes: WP_101101902.1, WP_101101933.1, WP_101101932.1, WP_101103388.1, WP_101102548.1, WP_101102573.1, WP_101102590.1, WP_101103387.1

Subsystem: Citrate cycle (TCA cycle)